Ether lipid metabolism in Mycobacterium bovis (strain BCG / Tokyo 172 / ATCC 35737 / TMC 1019)
Subsystem of Path2Models BMID000000141643, a genome-scale metabolic model of Mycobacterium bovis (strain BCG / Tokyo 172 / ATCC 35737 / TMC 1019). It holds 3 reactions and 3 genes.
The model assigns no subsystems; reactions are grouped by the KEGG pathway of their KEGG reaction, so a group may be only a fragment of its pathway. Arrows are two-way because the pipeline did not curate directions.

1. 1-Acyl-glycerone-3-phosphate:long-chain-alcohol O-3-phospho-2-oxopropanyltransferase, EC 2.5.1.26
   1-acylglycerone 3-phosphate + fatty alcohol <-> Long-chain acid anion + O-alkylglycerone phosphate  (intracellular)
   Genes: JTY_2263 or JTY_3127

2. Plasmenylethanolamine ethanolamine phosphohydrolase, EC 3.1.4.3
   H(+) + phosphoethanolamine + 1-O-(alk-1-enyl)-2-O-acylglycerol <-> 1-(alk-1-enyl)-2-acyl-sn-glycero-3-phosphoethanolamine + H2O  (intracellular)
   Genes: JTY_1769

3. R07384, EC 2.7.8.1
   H(+) + 1-(alk-1-enyl)-2-acyl-sn-glycero-3-phosphoethanolamine + CMP <-> 1-O-(alk-1-enyl)-2-O-acylglycerol + CDP-ethanolamine(1-)  (intracellular)
   Genes: JTY_1769